Cardiolipin Biosynthesis CL(8:0/11:0/i-16:0/i-18:0) (SMP0304797)

Organism: Mus musculus
Category: Metabolite Pathway / Metabolic

Summary:
Cardiolipin (CL) is an important component of the inner mitochondrial membrane where it constitutes about 20% of the total lipid composition. It is essential for the optimal function of numerous enzymes that are involved in mitochondrial energy metabolism (Wikipedia). Cardiolipin biosynthesis occurs mainly in the mitochondria, but there also exists an alternative synthesis route for CDP-diacylglycerol that takes place in the endoplasmic reticulum. This second route may supplement this pathway. All membrane-localized enzymes are coloured dark green in the image. First, dihydroxyacetone phosphate (or glycerone phosphate) from glycolysis is used by the cytosolic enzyme glycerol-3-phosphate dehydrogenase [NAD(+)] to synthesize sn-glycerol 3-phosphate. Second, the mitochondrial outer membrane enzyme glycerol-3-phosphate acyltransferase esterifies an acyl-group to the sn-1 position of sn-glycerol 3-phosphate to form 1-acyl-sn-glycerol 3-phosphate (lysophosphatidic acid or LPA). Third, the enzyme 1-acyl-sn-glycerol-3-phosphate acyltransferase converts LPA into phosphatidic acid (PA or 1,2-diacyl-sn-glycerol 3-phosphate) by esterifying an acyl-group to the sn-2 position of the glycerol backbone. PA is then transferred to the inner mitochondrial membrane to continue cardiolipin synthesis. Fourth, magnesium-dependent phosphatidate cytidylyltransferase catalyzes the conversion of PA into CDP-diacylglycerol. Fifth, CDP-diacylglycerol--glycerol-3-phosphate 3-phosphatidyltransferase synthesizes phosphatidylglycerophosphate (PGP). Sixth, phosphatidylglycerophosphatase and protein-tyrosine phosphatase dephosphorylates PGP to form phosphatidylglycerol (PG). Last, cardiolipin synthase catalyzes the synthesis of cardiolipin by transferring a phosphatidyl group from a second CDP-diacylglycerol to PG. It requires a divalent metal cation cofactor.

References:
PMID 3027100, PMID 3755721, PMID 3015943, PMID 1721057, PMID 16682971, PMID 16141072